AGORA2 Acinetobacter baumannii AB307 0294: Histidine metabolism
Organism: Acinetobacter baumannii AB307 0294
18 reactions and 21 genes.

1. ATP phosphoribosyltransferase, EC 2.4.2.17
   ATP + 5-Phospho-alpha-D-ribose 1-diphosphate → Diphosphate + 1-(5-Phosphoribosyl)-ATP  (cytosol)
   Genes: 557600.4.2312_2.peg or 557600.4.2832_1.peg
   MetaNetX MNXR68424

2. phosphoribosyl-ATP pyrophosphatase, EC 3.6.1.31
   H2O + 1-(5-Phosphoribosyl)-ATP → H+ + Diphosphate + 1-(5-Phosphoribosyl)-AMP  (cytosol)
   Genes: 557600.4.3081_5_4.peg
   MetaNetX MNXR4426

3. phosphoribosyl-AMP cyclohydrolase, EC 3.5.4.19
   H2O + 1-(5-Phosphoribosyl)-AMP → 1-(5-Phosphoribosyl)-5-[(5-phosphoribosylamino)methylideneamino]imidazole-4-carboxamide  (cytosol)
   Genes: 557600.4.3081_5_4.peg
   MetaNetX MNXR4424

4. 1-(5-phosphoribosyl)-5-[(5-phosphoribosylamino)methylideneamino)imidazole-4-carboxamide isomerase, EC 5.3.1.16
   1-(5-Phosphoribosyl)-5-[(5-phosphoribosylamino)methylideneamino]imidazole-4-carboxamide ⇌ 5-[(5-phospho-1-deoxyribulos-1-ylamino)methylideneamino]-1-(5-phosphoribosyl)imidazole-4-carboxamide  (cytosol)
   Genes: 557600.4.263_6.peg
   MetaNetX MNXR4439

5. Imidazole-glycerol-3-phosphate synthase, EC 2.4.2.-
   L-glutamine + 5-[(5-phospho-1-deoxyribulos-1-ylamino)methylideneamino]-1-(5-phosphoribosyl)imidazole-4-carboxamide → 5-Amino-1-(5-Phospho-D-ribosyl)imidazole-4-carboxamide + D-erythro-1-(Imidazol-4-yl)glycerol 3-phosphate + L-glutamate + H+  (cytosol)
   Genes: 557600.4.266_7.peg
   MetaNetX MNXR31741

6. imidazoleglycerol-phosphate dehydratase, EC 4.2.1.19
   D-erythro-1-(Imidazol-4-yl)glycerol 3-phosphate → H2O + 3-(Imidazol-4-yl)-2-oxopropyl phosphate  (cytosol)
   Genes: 557600.4.267_8.peg
   MetaNetX MNXR3090

7. Histidinol-phosphate aminotransferase (EC 2.6.1.9)
   2-Oxoglutarate + L-Histidinol phosphate ⇌ L-glutamate + 3-(Imidazol-4-yl)-2-oxopropyl phosphate  (cytosol)
   Genes: 557600.4.2830_9.peg
   MetaNetX MNXR31722

8. histidinol-phosphatase, EC 3.1.3.15
   H2O + L-Histidinol phosphate → L-Histidinol + phosphate  (cytosol)
   MetaNetX MNXR2969

9. histidinol dehydrogenase, EC 1.1.1.23
   H2O + L-Histidinol + 2 NAD+ → 3 H+ + L-histidine + 2 NADH  (cytosol)
   Genes: 557600.4.2831_15.peg
   MetaNetX MNXR2968

10. Histidase, EC 4.3.1.3
   L-histidine → Ammonium + Urocanate  (cytosol)
   Genes: ABBFA_RS00385
   MetaNetX MNXR83116

11. Urocanase, EC 4.2.1.49
   H2O + Urocanate → 4-Imidazolone-5-propanoate  (cytosol)
   Genes: ABBFA_RS00380
   KEGG R02914; MetaNetX MNXR105150

12. Imidazolonepropionase, EC 3.5.2.7
   4-Imidazolone-5-propanoate + H2O → N-Formimidoyl-L-glutamate + H+  (cytosol)
   Genes: ABBFA_RS00395
   Rhea 23663; KEGG R02288; MetaNetX MNXR100896

13. formimidoylglutamase, EC 3.5.3.8
   N-Formimidoyl-L-glutamate + H2O + H+ → Formamide + L-glutamate  (cytosol)
   Genes: ABBFA_RS00400
   MetaNetX MNXR33152

14. Glutamate Formimidoyltransferase, EC 2.1.2.5, 4.3.1.4
   N-Formimidoyl-L-glutamate + H+ + 5,6,7,8-Tetrahydrofolate → 5-Formiminotetrahydrofolate + L-glutamate  (cytosol)
   Rhea 15100; KEGG R02287; MetaNetX MNXR100281

15. L-histidinol:NAD+ oxidoreductase
   L-Histidinol + NAD+ ⇌ H+ + L-Histidinal + NADH  (cytosol)
   Genes: ABBFA_RS14525
   MetaNetX MNXR58251

16. L-histidinal:NAD+ oxidoreductase
   H2O + L-Histidinal + NAD+ → 2 H+ + L-histidine + NADH  (cytosol)
   Genes: ABBFA_RS14525
   MetaNetX MNXR59227

17. Imidazole Acetaldeyde Dehydrogenase, EC 1.2.1.3
   H2O + imidazole-4-acetaldehyde + NAD+ → 2 H+ + imidazol-4-ylacetate + NADH  (cytosol)
   Genes: ABBFA_RS04995 or ABBFA_RS10680 or ABBFA_RS15310 or ABBFA_RS06760 or ABBFA_RS13155 or ABBFA_RS12095
   Rhea 31062; KEGG R04065; MetaNetX MNXR95745

18. iad[c] amidohydrolase, EC 3.5.1.4
   H2O + Indole-3-acetamide → indole-3-acetate + Ammonium  (cytosol)
   Genes: ABBFA_RS08325 or ABBFA_RS12625
   MetaNetX MNXR81679

Genes: 557600.4.2312_2.peg, 557600.4.2832_1.peg, ABBFA_RS00400, ABBFA_RS00385, 557600.4.2831_15.peg, ABBFA_RS14525, 557600.4.2830_9.peg, 557600.4.266_7.peg, 557600.4.267_8.peg, ABBFA_RS04995, ABBFA_RS10680, ABBFA_RS15310, ABBFA_RS06760, ABBFA_RS13155, ABBFA_RS12095, ABBFA_RS08325, ABBFA_RS12625, ABBFA_RS00395, 557600.4.3081_5_4.peg, 557600.4.263_6.peg, ABBFA_RS00380